Protein Degradation in an organism or community that the file does not name
Subsystem of no_parentheses (marichards/methanococcus), a genome-scale metabolic model of an organism or community that the file does not name. It holds 19 reactions and 2 genes.

1. aminopeptidase (rxn12636_c0)
   H + H2O + met-L-ala-L <=> L-Methionine + L-Alanine  (cytoplasm)
   Genes: mmp1204 or mmp1444

2. aminopeptidase (rxn12644_c0)
   H2O + ala-L-Thr-L <=> L-Alanine + L-Threonine  (cytoplasm)
   Genes: mmp1204 or mmp1444

3. aminopeptidase (rxn12640_c0)
   H2O + ala-L-glu-L <=> L-Alanine + L-Glutamate  (cytoplasm)
   Genes: mmp1204 or mmp1444

4. aminopeptidase (rxn12641_c0), EC 3.4.13.18
   H2O + L-alanylglycine <=> L-Alanine + Glycine  (cytoplasm)
   Genes: mmp1204 or mmp1444

5. aminopeptidase (rxn12637_c0), EC 3.4.13.18
   H2O + gly-asp-L <=> L-Aspartate + Glycine  (cytoplasm)
   Genes: mmp1204 or mmp1444

6. Gly-Cys aminopeptidase (rxn12844_c0), EC 3.4.11.2
   H2O + Gly-Cys <=> Glycine + L-Cysteine  (cytoplasm)
   Genes: mmp1204 or mmp1444

7. aminopeptidase (rxn12645_c0)
   H2O + gly-asn-L <=> Glycine + L-Asparagine  (cytoplasm)
   Genes: mmp1204 or mmp1444

8. Gly-Leu aminopeptidase (rxn12845_c0), EC 3.4.11.2
   H2O + Gly-Leu <=> Glycine + L-Leucine  (cytoplasm)
   Genes: mmp1204 or mmp1444

9. membrane alanyl aminopeptidase (rxn00650_c0), EC 3.4.11.2, 3.4.11.1, 3.4.11.23, 3.4.13.3
   H2O + Cys-Gly <=> Glycine + L-Cysteine  (cytoplasm)
   Genes: mmp1204 or mmp1444

10. aminopeptidase (rxn12646_c0), EC 3.4.13.18
   H2O + Gly-Gln <=> Glycine + L-Glutamine  (cytoplasm)
   Genes: mmp1204 or mmp1444

11. Gly-Phe aminopeptidase (rxn12846_c0), EC 3.4.11.2
   H2O + Gly-Phe <=> Glycine + L-Phenylalanine  (cytoplasm)
   Genes: mmp1204 or mmp1444

12. aminopeptidase (rxn12634_c0)
   H2O + gly-glu-L <=> Glycine + L-Glutamate  (cytoplasm)
   Genes: mmp1204 or mmp1444

13. Gly-Try aminopeptidase (rxn12847_c0), EC 3.4.11.2
   H2O + Gly-Tyr <=> Glycine + L-Tyrosine  (cytoplasm)
   Genes: mmp1204 or mmp1444

14. aminopeptidase (rxn12635_c0), EC 3.4.13.18
   H2O + Gly-Met <=> L-Methionine + Glycine  (cytoplasm)
   Genes: mmp1204 or mmp1444

15. aminopeptidase (rxn12639_c0), EC 3.4.13.18
   H2O + Ala-Gln <=> L-Alanine + L-Glutamine  (cytoplasm)
   Genes: mmp1204 or mmp1444

16. aminopeptidase (rxn12633_c0), EC 3.4.13.18
   H2O + ala-L-asp-L <=> L-Alanine + L-Aspartate  (cytoplasm)
   Genes: mmp1204 or mmp1444

17. aminopeptidase (rxn12642_c0), EC 3.4.13.18
   H2O + Ala-His <=> L-Alanine + L-Histidine  (cytoplasm)
   Genes: mmp1204 or mmp1444

18. aminopeptidase (rxn12638_c0)
   H2O + gly-pro-L => H + Glycine + L-Proline  (cytoplasm)
   Genes: mmp1204 or mmp1444

19. aminopeptidase (rxn12643_c0), EC 3.4.13.18
   H2O + Ala-Leu => L-Alanine + L-Leucine  (cytoplasm)
   Genes: mmp1204 or mmp1444